Ubiquinone and other terpenoid-quinone biosynthesis in an organism or community that the file does not name
Subsystem of TEST_PS_utrecht_gapfilled_RCH2-galactose (NJPBioInfoProjects/bf768_final_project_psimiae_database), a genome-scale metabolic model of an organism or community that the file does not name. It holds 12 reactions and 1 gene.
The model file names no subsystems; reactions are grouped by the subsystem or pathway that their identifiers have in BiGG, VMH, KEGG or MetaCyc, so a group may be only a fragment of its pathway.

- 2-Octaprenyl-6-hydroxyphenol + S-Adenosyl-L-methionine -> 2-Octaprenyl-6-methoxyphenol + S-Adenosyl-homocysteine + H+ in the cytosol. S-adenosyl-L-methionine:3-(all-trans-octaprenyl)benzene-1,2-diol 2-O-methyltransferase (EC 2.1.1.222), no gene assigned.
- NADPH + O2 + 2-Octaprenyl-6-methoxyphenol -> H2O + NADP + H+ + 2-Octaprenyl-6-methoxy-1,4-benzoquinone in the cytosol. rxn03396 (EC 1.14.13.-), encoded by PS417_14715.
- 2-Octaprenyl-6-methoxy-1,4-benzoquinone + S-Adenosyl-L-methionine -> H+ + S-Adenosyl-homocysteine + 2-Octaprenyl-3-methyl-6-methoxy-1,4-benzoquinone in the cytosol. rxn03397_c0 (EC 2.1.1.201), no gene assigned.
- O2 + 2-Octaprenyl-3-methyl-6-methoxy-1,4-benzoquinone + NADPH + H+ -> H2O + 2-Octaprenyl-3-methyl-5-hydroxy-6-methoxy-1,4-benzoquinone + NADP in the cytosol. 2-Octaprenyl-3-methyl-6-methoxy-1,4-benzoquinone ,NADPH2:oxygen oxidoreductase (EC 1.14.13.-), no gene assigned.
- 2-Octaprenyl-3-methyl-5-hydroxy-6-methoxy-1,4-benzoquinone + S-Adenosyl-L-methionine -> Ubiquinone-8 + H+ + S-Adenosyl-homocysteine in the cytosol. 3-demethylubiquinone-9 3-o-methyltransferase (EC 2.1.1.64), no gene assigned.
- Chorismate -> Isochorismate in the cytosol. Chorismate hydroxymutase (EC 5.4.4.2, 5.4.99.6), no gene assigned.
- SHCHC -> Succinylbenzoate + H2O in the cytosol. (1R,6R)-6-hydroxy-2-succinylcyclohexa-2,4-diene-1-carboxylate hydrolyase (2-succinylbenzoate-forming) (EC 4.2.1.113), no gene assigned.
- CoA + ATP + Succinylbenzoate -> AMP + PPi + Succinylbenzoyl-CoA + H+ in the cytosol. O-Succinylbenzoate:CoA ligase (AMP-forming) (EC 6.2.1.26), no gene assigned.
- L-Glutamate + p-hydroxyphenylpyruvate -> L-Tyrosine + 2-Oxoglutarate in the cytosol. L-Tyrosine:2-oxoglutarate aminotransferase (EC 2.6.1.5, 2.6.1.57, 2.6.1.1, 2.6.1.9), no gene assigned.
- Chorismate -> 4-Hydroxybenzoate + Pyruvate in the cytosol. chorismate pyruvate-lyase (4-hydroxybenzoate-forming) (EC 4.1.3.40), no gene assigned.
- 4-Hydroxybenzoate + Farnesylfarnesylgeraniol -> 3-Octaprenyl-4-hydroxybenzoate + PPi + H+ in the cytosol. all-trans-octaprenyl-diphosphate:4-hydroxybenzoate 3-octaprenyltransferase (EC 2.5.1.-, 2.5.1.39), no gene assigned.
- H+ + 3-Octaprenyl-4-hydroxybenzoate -> CO2 + 2-Octaprenylphenol in the cytosol. 3-octaprenyl-4-hydroxybenzoate carboxy-lyase (EC 4.1.1.-), no gene assigned.